AGORA2 Streptococcus pneumoniae GA06083: Tetrahydrobiopterin metabolism
Organism: Streptococcus pneumoniae GA06083
3 reactions and 2 genes.

- 6,7-dihydrobiopterin + H+ + NADH -> NAD+ + 5,6,7,8-tetrahydrobiopterin in the cytosol. 6, 7-Dihydropteridine Reductase (EC 1.5.1.34), encoded by CN69_RS05970.
- GTP + H2O -> 7,8-dihydroneopterin 3-triphosphate(4-) + Formate + H+ in the cytosol. GTP Cyclohydrolase I (EC 3.5.4.16), encoded by 760750.3.288_1.peg.
- 6,7-dihydrobiopterin + H+ + NADPH -> NADP+ + 5,6,7,8-tetrahydrobiopterin in the cytosol. NADPH:6, 7-Dihydropteridine Oxidoreductase Ec:1.5.1.34, encoded by CN69_RS05970.

Genes: CN69_RS05970, 760750.3.288_1.peg